Ubiquinone and other terpenoid-quinone biosynthesis in Carnobacterium maltaromaticum
Subsystem of Carnobacterium_maltaromaticum_S41_bc36_testmultiplegenomes (TheMEMOLab/SalmonMicrobialGenomeAtlas_SMGA), a genome-scale metabolic model of Carnobacterium maltaromaticum. It holds 14 reactions and 15 genes.
The model file names no subsystems; reactions are grouped by the subsystem or pathway that their identifiers have in BiGG, VMH, KEGG or MetaCyc, so a group may be only a fragment of its pathway.

1. L tyrosine 2 oxoglutarate aminotransferase, EC 2.6.1.1, 2.6.1.5, 2.6.1.57
   2-Oxoglutarate + L-Tyrosine <=> L-Glutamate + 3-(4-Hydroxyphenyl)pyruvate  (cytosol)
   Genes: Carnobacterium_maltaromaticum_S41_bc36__testmultiplegenomes.RAST.CDS.353 or Carnobacterium_maltaromaticum_S41_bc36__testmultiplegenomes.RAST.CDS.2274 or Carnobacterium_maltaromaticum_S41_bc36__testmultiplegenomes.RAST.CDS.1799 or Carnobacterium_maltaromaticum_S41_bc36__testmultiplegenomes.RAST.CDS.2273 or Carnobacterium_maltaromaticum_S41_bc36__testmultiplegenomes.RAST.CDS.2272 or Carnobacterium_maltaromaticum_S41_bc36__testmultiplegenomes.RAST.CDS.352

2. chorismate pyruvate lyase 4 hydroxybenzoate forming, EC 4.1.3.40
   Chorismate => Pyruvate + 4-Hydroxybenzoate  (cytosol)
   Genes: unknown gene

3. all trans octaprenyl diphosphate 4 hydroxybenzoate 3 octaprenyltransferase, EC 2.5.1.-, 2.5.1.39
   4-Hydroxybenzoate + All-trans-Octaprenyl diphosphate => H+ + Diphosphate + 3-Octaprenyl-4-hydroxybenzoate  (cytosol)
   Genes: unknown gene

4. 3 octaprenyl 4 hydroxybenzoate carboxy lyase, EC 4.1.1.-
   H+ + 3-Octaprenyl-4-hydroxybenzoate => CO2 + 2-Octaprenylphenol  (cytosol)
   Genes: unknown gene

5. chorismate hydroxymutase, EC 5.4.4.2, 5.4.99.6
   Chorismate <=> Isochorismate  (cytosol)
   Genes: Carnobacterium_maltaromaticum_S41_bc36__testmultiplegenomes.RAST.CDS.3501 or Carnobacterium_maltaromaticum_S41_bc36__testmultiplegenomes.RAST.CDS.3501

6. 2 succinyl 5 enolpyruvyl 6 hydroxy 3 cyclohexene 1 carboxylate synthase, EC 2.2.1.9
   H+ + 2-Oxoglutarate + Isochorismate => CO2 + 2s5epchc  (cytosol)
   Genes: Carnobacterium_maltaromaticum_S41_bc36__testmultiplegenomes.RAST.CDS.3500

7. 2 succinyl 6 hydroxy 2 4 cyclohexadiene 1 carboxylate synthase, EC 4.2.99.20
   2s5epchc => Pyruvate + 2-Succinyl-6-hydroxy-2,4-cyclohexadiene-1-carboxylate  (cytosol)
   Genes: Carnobacterium_maltaromaticum_S41_bc36__testmultiplegenomes.RAST.CDS.3499

8. 1R 6R 6 hydroxy 2 succinylcyclohexa 2 4 diene 1 carboxylate hydrolyase 2 succinylbenzoate forming, EC 4.2.1.113
   2-Succinyl-6-hydroxy-2,4-cyclohexadiene-1-carboxylate => H2O + O-Succinylbenzoate  (cytosol)
   Genes: Carnobacterium_maltaromaticum_S41_bc36__testmultiplegenomes.RAST.CDS.3498

9. O Succinylbenzoate CoA ligase AMP forming, EC 6.2.1.26
   ATP + CoA + O-Succinylbenzoate => H+ + Diphosphate + AMP + O-Succinylbenzoyl-CoA  (cytosol)
   Genes: Carnobacterium_maltaromaticum_S41_bc36__testmultiplegenomes.RAST.CDS.3700

10. 4 2 carboxyphenyl 4 oxobutanoyl CoA dehydratase cyclizing, EC 4.1.3.36
   H+ + O-Succinylbenzoyl-CoA => H2O + dhnacoa  (cytosol)
   Genes: Carnobacterium_maltaromaticum_S41_bc36__testmultiplegenomes.RAST.CDS.3701 or Carnobacterium_maltaromaticum_S41_bc36__testmultiplegenomes.RAST.CDS.3702

11. S adenosyl L methionine 3 all trans octaprenylbenzene 1 2 diol 2 O methyltransferase, EC 2.1.1.222
   S-Adenosyl-L-methionine + 2-Octaprenyl-6-hydroxyphenol => H+ + S-Adenosyl-L-homocysteine + 2-Octaprenyl-6-methoxyphenol  (cytosol)
   Genes: unknown gene

12. R_rxn03397, EC 2.1.1.201
   S-Adenosyl-L-methionine + 2-Octaprenyl-6-methoxy-1,4-benzoquinone => H+ + S-Adenosyl-L-homocysteine + 2-Octaprenyl-3-methyl-6-methoxy-1,4-benzoquinone  (cytosol)
   Genes: Carnobacterium_maltaromaticum_S41_bc36__testmultiplegenomes.RAST.CDS.670 or Carnobacterium_maltaromaticum_S41_bc36__testmultiplegenomes.RAST.CDS.669

13. 2 Octaprenyl 3 methyl 6 methoxy 1 4 benzoquinone NADPH2 oxygen oxidoreductase, EC 1.14.13.-
   H+ + O2 + NADPH + 2-Octaprenyl-3-methyl-6-methoxy-1,4-benzoquinone => H2O + NADP+ + ocmhmxbq  (cytosol)
   Genes: unknown gene

14. R05614, EC 2.1.1.64
   S-Adenosyl-L-methionine + ocmhmxbq => H+ + S-Adenosyl-L-homocysteine + Ubiquinone-8  (cytosol)
   Genes: unknown gene